A KEGG organism pathway
Organism: Polynucleobacter sp. TUM22923 (Prokaryotes > Bacteria > Betaproteobacteria > Polynucleobacter)
The steps and any description are KEGG's general ones. This genome's genes are matched to them by orthology.
Only part of this genome's gene assignments is listed here.

[Genes]
  ligA (TUM22923_11260): DNA ligase (NAD+) [K01972; EC 6.5.1.2]
  dnaE (TUM22923_03930): DNA polymerase III subunit alpha [K02337; EC 2.7.7.7]
  dnaN (TUM22923_00020): DNA polymerase III subunit beta [K02338; EC 2.7.7.7]
  holA (TUM22923_02300): DNA polymerase III subunit delta [K02340; EC 2.7.7.7]
  holB (TUM22923_08410): DNA polymerase III subunit delta' [K02341; EC 2.7.7.7]
  ssb (TUM22923_16430): single-strand DNA-binding protein [K03111]
  xseA (TUM22923_02960): exodeoxyribonuclease VII large subunit [K03601; EC 3.1.11.6]
  recJ (TUM22923_11430): single-stranded-DNA-specific exonuclease [K07462; EC 3.1.-.-]
  exoX (TUM22923_09910): exodeoxyribonuclease X [K10857; EC 3.1.11.-]

This pathway is Mismatch repair - Polynucleobacter sp. TUM22923.
KEGG pathway polt03430
Class: Genetic Information Processing > Replication and repair
